Cardiolipin Biosynthesis CL(i-13:0/15:0/i-19:0/i-19:0) (SMP0232912)

Organism: Homo sapiens
Category: Metabolite Pathway / Metabolic

Reactions among these elements
1. Dihydroxyacetone phosphate + NADH => Glycerol 3-phosphate + NAD; catalysed by Glycerol-3-phosphate dehydrogenase [NAD(+)], cytoplasmic (GPD1)
2. Isotridecanoyl-CoA + Glycerol 3-phosphate => Coenzyme A + LysoPA(i-13:0/0:0); catalysed by Glycerol-3-phosphate acyltransferase (GPAM)

Proteins
Glycerol-3-phosphate dehydrogenase [NAD(+)], cytoplasmic (GPD1, P21695); 1-Acyl-sn-glycerol-3-phosphate acyltransferase epsilon (AGPAT5, Q9NUQ2); Phosphatidate cytidylyltransferase 2 (CDS2, O95674); CDP-diacylglycerol--glycerol-3-phosphate 3-phosphatidyltransferase, mitochondrial (PGS1, Q32NB8); Phosphatidylglycerophosphatase and protein-tyrosine phosphatase 1 (PTPMT1, Q8WUK0); Cardiolipin synthase (CRLS1, Q9UJA2); Glycerol-3-phosphate acyltransferase

Genes in the diagram
GPAM

Metabolites
CDP-DG(i-19:0/i-19:0); Coenzyme A; Cytidine monophosphate; Cytidine triphosphate; Dihydroxyacetone phosphate; Glycerol 3-phosphate; Hydrogen Ion; Isotridecanoyl-CoA; LysoPA(i-13:0/0:0); NAD; NADH; Pentadecanoyl-CoA; PG(16:0/16:0); Phosphate; Pyrophosphate; Water

Description
Cardiolipin (CL) is an important component of the inner mitochondrial membrane where it constitutes about 20% of the total lipid composition. It is essential for the optimal function of numerous enzymes that are involved in mitochondrial energy metabolism (Wikipedia). Cardiolipin biosynthesis occurs mainly in the mitochondria, but there also exists an alternative synthesis route for CDP-diacylglycerol that takes place in the endoplasmic reticulum. This second route may supplement this pathway. All membrane-localized enzymes are coloured dark green in the image. First, dihydroxyacetone phosphate (or glycerone phosphate) from glycolysis is used by the cytosolic enzyme glycerol-3-phosphate dehydrogenase [NAD(+)] to synthesize sn-glycerol 3-phosphate. Second, the mitochondrial outer membrane enzyme glycerol-3-phosphate acyltransferase esterifies an acyl-group to the sn-1 position of sn-glycerol 3-phosphate to form 1-acyl-sn-glycerol 3-phosphate (lysophosphatidic acid or LPA). Third, the enzyme 1-acyl-sn-glycerol-3-phosphate acyltransferase converts LPA into phosphatidic acid (PA or 1,2-diacyl-sn-glycerol 3-phosphate) by esterifying an acyl-group to the sn-2 position of the glycerol backbone. PA is then transferred to the inner mitochondrial membrane to continue cardiolipin synthesis. Fourth, magnesium-dependent phosphatidate cytidylyltransferase catalyzes the conversion of PA into CDP-diacylglycerol. Fifth, CDP-diacylglycerol--glycerol-3-phosphate 3-phosphatidyltransferase synthesizes phosphatidylglycerophosphate (PGP). Sixth, phosphatidylglycerophosphatase and protein-tyrosine phosphatase dephosphorylates PGP to form phosphatidylglycerol (PG). Last, cardiolipin synthase catalyzes the synthesis of cardiolipin by transferring a phosphatidyl group from a second CDP-diacylglycerol to PG. It requires a divalent metal cation cofactor.

References
PMID 16678169, PMID 21173190, PMID 22409430, PMID 18238778, PMID 24549054, PMID 7772607, PMID 14702039, PMID 17974005